iso-bile acids biosynthesis II in Stanieria cyanosphaera
Subsystem of Stanieria-Cyanosphaera (paromita98/RECONSTRUCTION-OF-GENOME-SCALE-METABOLIC-MODEL), a genome-scale metabolic model of Stanieria cyanosphaera. It holds 4 reactions.

1. lithocholate dehydrogenase (rxn23106_c0), EC 1.1.1.392
   NADP + Lithocholate <=> H+ + NADPH + 3-Oxo-5beta-cholanate  (cytosol)

2. 3beta-hydroxycholanate 3-dehydrogenase (NADP+) forming isoLCA (rxn42689_c0), EC 1.1.1.393
   NADP + Isolithocholate <=> H+ + NADPH + 3-Oxo-5beta-cholanate  (cytosol)

3. 3alpha-hydroxycholanate dehydrogenase (NADP+) utilizing DCA (rxn44816_c0), EC 1.1.1.392
   NADP + Deoxycholate <=> H+ + NADPH + (5beta,12alpha)-12-hydroxy-3-oxocholan-24-oate  (cytosol)

4. 3beta-hydroxycholanate 3-dehydrogenase (NADP+) forming isoDCA (rxn48035_c0), EC 1.1.1.393
   NADP + 3beta,12alpha-dihydroxy-5beta-cholan-24-oate <=> H+ + NADPH + (5beta,12alpha)-12-hydroxy-3-oxocholan-24-oate  (cytosol)